SRR22360817_bin.20 (ParkinsonLab/Chicken_microbiome): gluconeogenesis I
Organism: an organism or community that the file does not name
3 reactions and 2 genes.

- 2-Phospho-D-glycerate ⇌ H2O + Phosphoenolpyruvate in the cytosol. 2-phospho-D-glycerate hydro-lyase (phosphoenolpyruvate-forming) (EC 4.2.1.11), encoded by k141_175872_4233_3016.
- Phosphate + NAD + Glyceraldehyde3-phosphate ⇌ H+ + NADH + 1,3-Bisphospho-D-glycerate in the cytosol. D-Glyceraldehyde-3-phosphate:NAD+ oxidoreductase(phosphorylating) (EC 1.2.1.12), encoded by k141_191483_7313_8293.
- 3-Phospho-D-erythronate ⇌ H2O + Phosphoenol-4-deoxy-3-tetrulosonate in the cytosol. 3-Phospho-D-erythronate hydro-lyase (EC 4.2.1.11), encoded by k141_175872_4233_3016.

Genes: k141_175872_4233_3016, k141_191483_7313_8293